One subsystem of AGORA2 Lactobacillus rhamnosus GG ATCC 53103, a genome-scale metabolic model of Lactobacillus rhamnosus GG ATCC 53103, version 2.01: 5 reactions and 5 genes.
Reactions are grouped by the subsystem they have in other AGORA2 strains.

reaction | equation | compartment | EC | gene rule | PMID
Hydroxymethylglutaryl CoA synthase | Coenzyme A + proton + Hydroxymethylglutaryl-CoA <-> Acetoacetyl-CoA + Acetyl-CoA + Water | cytoplasm | 2.3.3.10 | 568703.33.peg.1845 | -
Mevalonate Kinase (ATP) Cytosol | ATP + (R)-mevalonate -> (R)-5-phosphonatomevalonate(3-) + ADP + proton | cytoplasm | - | 568703.33.peg.1498 | -
Phosphomevalonate Kinase, Cytosol | (R)-5-phosphonatomevalonate(3-) + ATP -> (R)-5-Diphosphomevalonate + ADP | cytoplasm | - | 568703.33.peg.1054 | -
Diphosphomevalonate Decarboxylase, Cytosol | (R)-5-Diphosphomevalonate + ATP -> ADP + Carbon dioxide + Isopentenyl diphosphate + hydrogenphosphate | cytoplasm | - | 568703.33.peg.1499 | -
Isopentenyl-Diphosphate D-Isomerase | Isopentenyl diphosphate <-> Dimethylallyl diphosphate | cytoplasm | 5.3.3.2 | 568703.33.peg.1500 | -

Genes: 568703.33.peg.1499, 568703.33.peg.1845, 568703.33.peg.1500, 568703.33.peg.1498, 568703.33.peg.1054

Subsystem: Squalene and cholesterol synthesis